halo_keggmodel_40 (Halo-GEM): Glycine, serine and threonine metabolism
Organism: an organism that the file does not name
39 reactions and 59 genes.

1. O-phospho-L-serine phosphohydrolase (R00582), EC 3.1.3.3
   H2O + O-Phospho-L-serine <=> Orthophosphate + L-Serine  (system)
   Genes: g0453
   Note: Included by getKEGGModelFromOrganism (using HMMs)

2. L-serine ammonia-lyase (R00220), EC 4.3.1.17, 4.3.1.19
   L-Serine <=> Ammonia + Pyruvate  (system)
   Genes: g2365 or g0973 or g1949
   Note: Included by getKEGGModelFromOrganism (using HMMs)

3. 5,10-Methylenetetrahydrofolate:glycine hydroxymethyltransferase (R00945), EC 2.1.2.1
   H2O + Glycine + 5,10-Methylenetetrahydrofolate <=> L-Serine + Tetrahydrofolate  (system)
   Genes: g0652 or g2359
   Note: Included by getKEGGModelFromOrganism (using HMMs)

4. CDP-diacylglycerol:L-serine 3-phosphatidyltransferase (R01800), EC 2.7.8.8
   L-Serine + CDP-diacylglycerol <=> CMP + Phosphatidylserine  (system)
   Genes: g1280
   Note: Included by getKEGGModelFromOrganism (using HMMs)

5. L-serine hydro-lyase [adding 1-C-(indol-3-yl)glycerol 3-phosphate; L-tryptophan and glyceraldehyde-3-phosphate-forming] (R02722), EC 4.2.1.20
   L-Serine + Indoleglycerol phosphate <=> H2O + L-Tryptophan + D-Glyceraldehyde 3-phosphate  (system)
   Genes: g0783 or g3637 or g0784 or g3636
   Note: Included by getKEGGModelFromOrganism (using HMMs)

6. S-aminomethyldihydrolipoylprotein:(6S)-tetrahydrofolate aminomethyltransferase (ammonia-forming) (R04125), EC 2.1.2.10
   Tetrahydrofolate + S-Aminomethyldihydrolipoylprotein <=> Ammonia + 5,10-Methylenetetrahydrofolate + Dihydrolipoylprotein  (system)
   Genes: g3930
   Note: Included by getKEGGModelFromOrganism (using HMMs)

7. dihydrolipoylprotein:NAD+ oxidoreductase (R03815), EC 1.8.1.4
   NAD+ + Dihydrolipoylprotein => NADH + H+ + Lipoylprotein  (system)
   Genes: g3033 or g2494
   Note: Included by getKEGGModelFromOrganism (using HMMs)

8. glycine:lipoylprotein oxidoreductase (decarboxylating and acceptor-aminomethylating) (R03425), EC 1.4.4.2
   Glycine + Lipoylprotein <=> CO2 + S-Aminomethyldihydrolipoylprotein  (system)
   Genes: g3933
   Note: Included by getKEGGModelFromOrganism (using HMMs)

9. sarcosine:oxygen oxidoreductase (demethylating) (R00610), EC 1.5.3.1
   H2O + Oxygen + Sarcosine <=> Hydrogen peroxide + Glycine + Formaldehyde  (system)
   Genes: g2362 or g2360 or g2361 or g2363
   Note: Included by getKEGGModelFromOrganism (using HMMs)

10. Acetyl-CoA:glycine C-acetyltransferase (R00371), EC 2.3.1.29
   Acetyl-CoA + Glycine <=> CoA + L-2-Amino-3-oxobutanoic acid  (system)
   Genes: g2566 or g0533
   Note: Included by getKEGGModelFromOrganism (using HMMs)

11. L-2-amino-3-oxobutanoate decarboxylation (spontaneous) (R03758), EC 1.1.1.381
   L-2-Amino-3-oxobutanoic acid => CO2 + Aminoacetone  (system)
   Note: Included by getKEGGModelFromOrganism (using HMMs). Spontaneous reaction

12. L-threonine acetaldehyde-lyase (glycine-forming) (R00751), EC 4.1.2.5, 4.1.2.48
   L-Threonine <=> Glycine + Acetaldehyde  (system)
   Genes: g2818 or g0722
   Note: Included by getKEGGModelFromOrganism (using HMMs)

13. L-allo-threonine acetaldehyde-lyase (glycine-forming) (R06171), EC 4.1.2.48, 4.1.2.49
   L-Allothreonine <=> Glycine + Acetaldehyde  (system)
   Genes: g2818 or g0722
   Note: Included by getKEGGModelFromOrganism (using HMMs)

14. choline:acceptor 1-oxidoreductase (R01025), EC 1.1.99.1
   Acceptor + Choline => Reduced acceptor + Betaine aldehyde  (system)
   Genes: g0883 or g0164 or g0163
   Note: Included by getKEGGModelFromOrganism (using HMMs)

15. p-cumic alcohol:NAD+ oxidoreductase (R02565), EC 1.2.1.8
   H2O + NAD+ + Betaine aldehyde <=> NADH + 2 H+ + Betaine  (system)
   Genes: g0162 or g1377
   Note: Included by getKEGGModelFromOrganism (using HMMs)

16. p-Cumic alcohol:NADP+ oxidoreductase (R02566), EC 1.2.1.8
   H2O + NADP+ + Betaine aldehyde <=> NADPH + 2 H+ + Betaine  (system)
   Genes: g0162 or g1377
   Note: Included by getKEGGModelFromOrganism (using HMMs)

17. D-Glycerate:NAD+ 2-oxidoreductase (R01388), EC 1.1.1.26, 1.1.1.29, 1.1.1.81
   NAD+ + D-Glycerate <=> NADH + H+ + Hydroxypyruvate  (system)
   Genes: g3899 or g1049 or g3620
   Note: Included by getKEGGModelFromOrganism (using HMMs)

18. D-Glycerate:NADP+ 2-oxidoreductase (R01392), EC 1.1.1.79, 1.1.1.81
   NADP+ + D-Glycerate <=> NADPH + H+ + Hydroxypyruvate  (system)
   Genes: g1049 or g3620
   Note: Included by getKEGGModelFromOrganism (using HMMs)

19. ATP:L-homoserine O-phosphotransferase (R01771), EC 2.7.1.39
   ATP + L-Homoserine <=> ADP + O-Phospho-L-homoserine  (system)
   Genes: g1250
   Note: Included by getKEGGModelFromOrganism (using HMMs)

20. O-phospho-L-homoserine phosphate-lyase (adding water;L-threonine-forming) (R01466), EC 4.2.3.1
   H2O + O-Phospho-L-homoserine <=> Orthophosphate + L-Threonine  (system)
   Genes: g2406
   Note: Included by getKEGGModelFromOrganism (using HMMs)

21. L-threonine ammonia-lyase (2-oxobutanoate-forming) (R00996), EC 4.3.1.19
   L-Threonine <=> Ammonia + 2-Oxobutanoate  (system)
   Genes: g1949
   Note: Included by getKEGGModelFromOrganism (using HMMs)

22. L-Homoserine:NAD+ oxidoreductase (R01773), EC 1.1.1.3
   NAD+ + L-Homoserine <=> NADH + H+ + L-Aspartate 4-semialdehyde  (system)
   Genes: g2405
   Note: Included by getKEGGModelFromOrganism (using HMMs)

23. L-homoserine:NADP+ oxidoreductase (R01775), EC 1.1.1.3
   NADP+ + L-Homoserine <=> NADPH + H+ + L-Aspartate 4-semialdehyde  (system)
   Genes: g2405
   Note: Included by getKEGGModelFromOrganism (using HMMs)

24. L-Aspartate-4-semialdehyde:NADP+ oxidoreductase (phosphorylating) (R02291), EC 1.2.1.11
   NADP+ + Orthophosphate + L-Aspartate 4-semialdehyde <=> NADPH + H+ + 4-Phospho-L-aspartate  (system)
   Genes: g3632
   Note: Included by getKEGGModelFromOrganism (using HMMs)

25. ATP:L-aspartate 4-phosphotransferase (R00480), EC 2.7.2.4
   ATP + L-Aspartate <=> ADP + 4-Phospho-L-aspartate  (system)
   Genes: g2700
   Note: Included by getKEGGModelFromOrganism (using HMMs)

26. L-2,4-diaminobutyrate:2-oxoglutarate 4-aminotransferase (R06977), EC 2.6.1.76
   L-Glutamate + L-Aspartate 4-semialdehyde <=> 2-Oxoglutarate + L-2,4-Diaminobutanoate  (system)
   Genes: g2840 or g1040 or g3873 or g1478
   Note: Included by getKEGGModelFromOrganism (using HMMs)

27. 3-Phosphoserine:2-oxoglutarate aminotransferase (R04173), EC 2.6.1.52
   2-Oxoglutarate + O-Phospho-L-serine <=> L-Glutamate + 3-Phosphonooxypyruvate  (system)
   Genes: g0040
   Note: Included by getKEGGModelFromOrganism (using HMMs)

28. 3-Phospho-D-glycerate:NAD+ 2-oxidoreductase (R01513), EC 1.1.1.95
   NAD+ + 3-Phospho-D-glycerate <=> NADH + H+ + 3-Phosphonooxypyruvate  (system)
   Genes: g1732
   Note: Included by getKEGGModelFromOrganism (using HMMs)

29. rxn07840 (R08050), EC 1.14.11.55
   Oxygen + 2-Oxoglutarate + Ectoine <=> CO2 + Succinate + 5-Hydroxyectoine  (system)
   Genes: g1253
   Note: Included by getKEGGModelFromOrganism (using HMMs)

30. acetyl-CoA:L-2,4-diaminobutanoate N4-acetyltransferase (R06978), EC 2.3.1.178
   Acetyl-CoA + L-2,4-Diaminobutanoate <=> CoA + N(gamma)-Acetyldiaminobutyrate  (system)
   Genes: g3874
   Note: Included by getKEGGModelFromOrganism (using HMMs)

31. Ectoine hydro-lyase (R06979), EC 4.2.1.108
   N(gamma)-Acetyldiaminobutyrate <=> H2O + Ectoine  (system)
   Genes: g3872
   Note: Included by getKEGGModelFromOrganism (using HMMs)

32. ectoine aminohydrolase (R09800), EC 3.5.4.44
   H2O + Ectoine <=> N(alpha)-Acetyl-L-2,4-diaminobutyrate  (system)
   Genes: g1048 or g1473
   Note: Included by getKEGGModelFromOrganism (using HMMs)

33. N2-acetyl-L-2,4-diaminobutanoate amidohydrolase (R09801), EC 3.5.1.125
   H2O + N(alpha)-Acetyl-L-2,4-diaminobutyrate <=> Acetate + L-2,4-Diaminobutanoate  (system)
   Genes: g1047
   Note: Included by getKEGGModelFromOrganism (using HMMs)

34. L-2,4-diaminobutanoate carboxy-lyase (R07650), EC 4.1.1.86
   L-2,4-Diaminobutanoate <=> CO2 + 1,3-Diaminopropane  (system)
   Genes: g1670
   Note: Included by getKEGGModelFromOrganism (using HMMs)

35. L-Aspartate-4-semialdehyde:NAD+ oxidoreductase (R09805), EC 1.2.1.-
   H2O + NAD+ + L-Aspartate 4-semialdehyde => NADH + L-Aspartate + H+  (system)
   Genes: g0506 or g1462 or g0084 or g0125 or g1041
   Note: Included by getKEGGModelFromOrganism (using HMMs)

36. choline,reduced-ferredoxin:oxygen oxidoreductase (R07409), EC 1.14.15.7
   Oxygen + 2 H+ + Choline + 2 Reduced ferredoxin => 2 H2O + 2 Oxidized ferredoxin + Betaine aldehyde  (system)
   Genes: g2355
   Note: Included by getKEGGModelFromOrganism (using HMMs)

37. ATP:(R)-glycerate 2-phosphotransferase (R08572), EC 2.7.1.165
   ATP + D-Glycerate <=> ADP + 2-Phospho-D-glycerate  (system)
   Genes: g1238 or g3358
   Note: Included by getKEGGModelFromOrganism (using HMMs)

38. D-phosphoglycerate 2,3-phosphomutase (R01518), EC 5.4.2.11, 5.4.2.12
   2-Phospho-D-glycerate <=> 3-Phospho-D-glycerate  (system)
   Genes: g1959
   Note: Included by getKEGGModelFromOrganism (using HMMs)

39. L-allo-threonine:NADP+ 3-oxidoreductase (R10851), EC 1.1.1.381
   NADP+ + L-Allothreonine => NADPH + H+ + L-2-Amino-3-oxobutanoic acid  (system)
   Genes: g2857
   Note: Included by getKEGGModelFromOrganism (using HMMs)